Selenoamino acid metabolism in Oceanobacillus picturae strain S1
Subsystem of AGORA 1.03 Oceanobacillus picturae strain S1, a genome-scale metabolic model of Oceanobacillus picturae strain S1. It holds 3 reactions and 4 genes.

1. Se-Adenosylselenohomocysteine Hydrolase, EC 3.3.1.1
   H2O + Se-Adenosylselenohomocysteine => Adenosine + Selenohomocysteine  (cytosol)
   Genes: g.242144.CDS.1183 or g.242144.CDS.3411

2. Selanocystathionine Beta-Synthase, EC 4.2.1.22
   Selenohomocysteine + L-serine => H2O + Selenocystathionine  (cytosol)
   Genes: g.242144.CDS.1394

3. Selenophosphate Synthase, EC 2.7.9.3
   ATP + H2O + Selenide => AMP + phosphate + Selenophosphate  (cytosol)
   Genes: g.242144.CDS.2325